trainingModel (opencobra/cobratoolbox): Reactions with no subsystem (part 7 of 9)
Organism: an organism or community that the file does not name
3907 reactions.

- 2 ADP <-> ATP + AMP. TECRDB_324, no gene assigned.
- 2 ADP <-> ATP + AMP. TECRDB_325, no gene assigned.
- 2 ADP <-> ATP + AMP. TECRDB_326, no gene assigned.
- 2 ADP <-> ATP + AMP. TECRDB_327, no gene assigned.
- 2 ADP <-> ATP + AMP. TECRDB_328, no gene assigned.
- 2 ADP <-> ATP + AMP. TECRDB_329, no gene assigned.
- 2 ADP <-> ATP + AMP. TECRDB_330, no gene assigned.
- 2 ADP <-> ATP + AMP. TECRDB_331, no gene assigned.
- 2 ADP <-> ATP + AMP. TECRDB_332, no gene assigned.
- 2 ADP <-> ATP + AMP. TECRDB_333, no gene assigned.
- 2 ADP <-> ATP + AMP. TECRDB_334, no gene assigned.
- 2 ADP <-> ATP + AMP. TECRDB_335, no gene assigned.
- ATP + UDP <-> ADP + UTP. TECRDB_373, no gene assigned.
- UTP + N-Acetyl-D-glucosamine1-phosphate <-> PPi + UDP-N-acetylglucosamine. TECRDB_178, no gene assigned.
- UTP + 1-Phospho-alpha-D-glucuronate <-> PPi + UDPglucuronate. TECRDB_1292, no gene assigned.
- UDPglucuronate <-> UDPgalacturonate. TECRDB_58, no gene assigned.
- UDPglucuronate <-> UDPgalacturonate. TECRDB_869, no gene assigned.
- UDPglucuronate <-> UDPgalacturonate. TECRDB_3804, no gene assigned.
- UTP + UMP <-> 2 UDP. TECRDB_2310, no gene assigned.
- ATP + UDP <-> ADP + UTP. TECRDB_2364, no gene assigned.
- ATP + [L-Glutamate:ammonia ligase (ADP-forming)] <-> PPi + Adenylyl-[L-glutamate:ammonia ligase (ADP-forming)]. TECRDB_515, no gene assigned.
- ATP + [L-Glutamate:ammonia ligase (ADP-forming)] <-> PPi + Adenylyl-[L-glutamate:ammonia ligase (ADP-forming)]. TECRDB_1919, no gene assigned.
- ATP + [L-Glutamate:ammonia ligase (ADP-forming)] <-> PPi + Adenylyl-[L-glutamate:ammonia ligase (ADP-forming)]. TECRDB_1920, no gene assigned.
- ATP + [L-Glutamate:ammonia ligase (ADP-forming)] <-> PPi + Adenylyl-[L-glutamate:ammonia ligase (ADP-forming)]. TECRDB_1921, no gene assigned.
- ATP + [L-Glutamate:ammonia ligase (ADP-forming)] <-> PPi + Adenylyl-[L-glutamate:ammonia ligase (ADP-forming)]. TECRDB_1922, no gene assigned.
- ATP + [L-Glutamate:ammonia ligase (ADP-forming)] <-> PPi + Adenylyl-[L-glutamate:ammonia ligase (ADP-forming)]. TECRDB_1923, no gene assigned.
- ATP + [L-Glutamate:ammonia ligase (ADP-forming)] <-> PPi + Adenylyl-[L-glutamate:ammonia ligase (ADP-forming)]. TECRDB_1924, no gene assigned.
- ATP + [L-Glutamate:ammonia ligase (ADP-forming)] <-> PPi + Adenylyl-[L-glutamate:ammonia ligase (ADP-forming)]. TECRDB_1925, no gene assigned.
- ATP + [L-Glutamate:ammonia ligase (ADP-forming)] <-> PPi + Adenylyl-[L-glutamate:ammonia ligase (ADP-forming)]. TECRDB_1926, no gene assigned.
- ATP + [L-Glutamate:ammonia ligase (ADP-forming)] <-> PPi + Adenylyl-[L-glutamate:ammonia ligase (ADP-forming)]. TECRDB_1927, no gene assigned.
- ATP + [L-Glutamate:ammonia ligase (ADP-forming)] <-> PPi + Adenylyl-[L-glutamate:ammonia ligase (ADP-forming)]. TECRDB_1928, no gene assigned.
- ATP + [L-Glutamate:ammonia ligase (ADP-forming)] <-> PPi + Adenylyl-[L-glutamate:ammonia ligase (ADP-forming)]. TECRDB_1929, no gene assigned.
- ATP + [L-Glutamate:ammonia ligase (ADP-forming)] <-> PPi + Adenylyl-[L-glutamate:ammonia ligase (ADP-forming)]. TECRDB_1930, no gene assigned.
- ATP + [L-Glutamate:ammonia ligase (ADP-forming)] <-> PPi + Adenylyl-[L-glutamate:ammonia ligase (ADP-forming)]. TECRDB_1931, no gene assigned.
- NAD + 3-(3,5-Diiodo-4-hydroxyphenyl)lactate <-> NADH + 3,5-Diiodo-4-hydroxyphenylpyruvate. TECRDB_519, no gene assigned.
- 2-Methyleneglutarate <-> Methylitaconate. TECRDB_544, no gene assigned.
- Methylitaconate <-> Dimethylmaleic acid. TECRDB_1606, no gene assigned.
- 2,3-Dimethylmalate <-> H2O + Dimethylmaleic acid. TECRDB_805, no gene assigned.
- 2,3-Dimethylmalate <-> H2O + Dimethylmaleic acid. TECRDB_2729, no gene assigned.
- ATP + L-Isoleucine + tRNA(Ile) <-> PPi + AMP + L-Isoleucyl-tRNA(Ile). TECRDB_562, no gene assigned.
- ATP + L-Isoleucine + tRNA(Ile) <-> PPi + AMP + L-Isoleucyl-tRNA(Ile). TECRDB_563, no gene assigned.
- ATP + L-Isoleucine + tRNA(Ile) <-> PPi + AMP + L-Isoleucyl-tRNA(Ile). TECRDB_564, no gene assigned.
- ATP + L-Isoleucine + tRNA(Ile) <-> PPi + AMP + L-Isoleucyl-tRNA(Ile). TECRDB_565, no gene assigned.
- ATP + L-Isoleucine + tRNA(Ile) <-> PPi + AMP + L-Isoleucyl-tRNA(Ile). TECRDB_566, no gene assigned.
- ATP + L-Isoleucine + tRNA(Ile) <-> PPi + AMP + L-Isoleucyl-tRNA(Ile). TECRDB_567, no gene assigned.
- ATP + L-Isoleucine + tRNA(Ile) <-> PPi + AMP + L-Isoleucyl-tRNA(Ile). TECRDB_568, no gene assigned.
- ATP + L-Isoleucine + tRNA(Ile) <-> PPi + AMP + L-Isoleucyl-tRNA(Ile). TECRDB_569, no gene assigned.
- ATP + L-Isoleucine + tRNA(Ile) <-> PPi + AMP + L-Isoleucyl-tRNA(Ile). TECRDB_570, no gene assigned.
- ATP + L-Isoleucine + tRNA(Ile) <-> PPi + AMP + L-Isoleucyl-tRNA(Ile). TECRDB_571, no gene assigned.
- ATP + L-Isoleucine + tRNA(Ile) <-> PPi + AMP + L-Isoleucyl-tRNA(Ile). TECRDB_572, no gene assigned.
- ATP + L-Isoleucine + tRNA(Ile) <-> PPi + AMP + L-Isoleucyl-tRNA(Ile). TECRDB_573, no gene assigned.
- ATP + L-Isoleucine + tRNA(Ile) <-> PPi + AMP + L-Isoleucyl-tRNA(Ile). TECRDB_574, no gene assigned.
- ATP + L-Isoleucine + tRNA(Ile) <-> PPi + AMP + L-Isoleucyl-tRNA(Ile). TECRDB_575, no gene assigned.
- ATP + L-Isoleucine + tRNA(Ile) <-> PPi + AMP + L-Isoleucyl-tRNA(Ile). TECRDB_576, no gene assigned.
- ATP + L-Isoleucine + tRNA(Ile) <-> PPi + AMP + L-Isoleucyl-tRNA(Ile). TECRDB_577, no gene assigned.
- ATP + L-Isoleucine + tRNA(Ile) <-> PPi + AMP + L-Isoleucyl-tRNA(Ile). TECRDB_578, no gene assigned.
- ATP + L-Isoleucine + tRNA(Ile) <-> PPi + AMP + L-Isoleucyl-tRNA(Ile). TECRDB_579, no gene assigned.
- ATP + L-Histidine + tRNA(His) <-> PPi + AMP + L-Histidyl-tRNA(His). TECRDB_594, no gene assigned.
- ATP + L-Histidine + tRNA(His) <-> PPi + AMP + L-Histidyl-tRNA(His). TECRDB_595, no gene assigned.
- ATP + L-Histidine + tRNA(His) <-> PPi + AMP + L-Histidyl-tRNA(His). TECRDB_596, no gene assigned.
- ATP + L-Histidine + tRNA(His) <-> PPi + AMP + L-Histidyl-tRNA(His). TECRDB_597, no gene assigned.
- ATP + L-Histidine + tRNA(His) <-> PPi + AMP + L-Histidyl-tRNA(His). TECRDB_598, no gene assigned.
- ATP + L-Histidine + tRNA(His) <-> PPi + AMP + L-Histidyl-tRNA(His). TECRDB_599, no gene assigned.
- ATP + L-Histidine + tRNA(His) <-> PPi + AMP + L-Histidyl-tRNA(His). TECRDB_600, no gene assigned.
- ATP + L-Histidine + tRNA(His) <-> PPi + AMP + L-Histidyl-tRNA(His). TECRDB_601, no gene assigned.
- ATP + L-Histidine + tRNA(His) <-> PPi + AMP + L-Histidyl-tRNA(His). TECRDB_602, no gene assigned.
- ATP + L-Histidine + tRNA(His) <-> PPi + AMP + L-Histidyl-tRNA(His). TECRDB_603, no gene assigned.
- ATP + L-Histidine + tRNA(His) <-> PPi + AMP + L-Histidyl-tRNA(His). TECRDB_604, no gene assigned.
- ATP + L-Histidine + tRNA(His) <-> PPi + AMP + L-Histidyl-tRNA(His). TECRDB_605, no gene assigned.
- ATP + L-Histidine + tRNA(His) <-> PPi + AMP + L-Histidyl-tRNA(His). TECRDB_606, no gene assigned.
- ATP + L-Histidine + tRNA(His) <-> PPi + AMP + L-Histidyl-tRNA(His). TECRDB_607, no gene assigned.
- ATP + L-Histidine + tRNA(His) <-> PPi + AMP + L-Histidyl-tRNA(His). TECRDB_608, no gene assigned.
- ATP + L-Histidine + tRNA(His) <-> PPi + AMP + L-Histidyl-tRNA(His). TECRDB_609, no gene assigned.
- ATP + L-Histidine + tRNA(His) <-> PPi + AMP + L-Histidyl-tRNA(His). TECRDB_610, no gene assigned.
- ATP + L-Histidine + tRNA(His) <-> PPi + AMP + L-Histidyl-tRNA(His). TECRDB_611, no gene assigned.
- ATP + L-Phenylalanine + tRNA(Phe) <-> PPi + AMP + L-Phenylalanyl-tRNA(Phe). TECRDB_630, no gene assigned.
- ATP + L-Phenylalanine + tRNA(Phe) <-> PPi + AMP + L-Phenylalanyl-tRNA(Phe). TECRDB_631, no gene assigned.
- ATP + L-Phenylalanine + tRNA(Phe) <-> PPi + AMP + L-Phenylalanyl-tRNA(Phe). TECRDB_632, no gene assigned.
- ATP + L-Phenylalanine + tRNA(Phe) <-> PPi + AMP + L-Phenylalanyl-tRNA(Phe). TECRDB_633, no gene assigned.
- ATP + L-Phenylalanine + tRNA(Phe) <-> PPi + AMP + L-Phenylalanyl-tRNA(Phe). TECRDB_634, no gene assigned.
- ATP + L-Phenylalanine + tRNA(Phe) <-> PPi + AMP + L-Phenylalanyl-tRNA(Phe). TECRDB_635, no gene assigned.
- ATP + L-Phenylalanine + tRNA(Phe) <-> PPi + AMP + L-Phenylalanyl-tRNA(Phe). TECRDB_636, no gene assigned.
- ATP + L-Phenylalanine + tRNA(Phe) <-> PPi + AMP + L-Phenylalanyl-tRNA(Phe). TECRDB_637, no gene assigned.
- ATP + L-Phenylalanine + tRNA(Phe) <-> PPi + AMP + L-Phenylalanyl-tRNA(Phe). TECRDB_638, no gene assigned.
- ATP + L-Phenylalanine + tRNA(Phe) <-> PPi + AMP + L-Phenylalanyl-tRNA(Phe). TECRDB_639, no gene assigned.
- ATP + L-Phenylalanine + tRNA(Phe) <-> PPi + AMP + L-Phenylalanyl-tRNA(Phe). TECRDB_640, no gene assigned.
- ATP + L-Phenylalanine + tRNA(Phe) <-> PPi + AMP + L-Phenylalanyl-tRNA(Phe). TECRDB_641, no gene assigned.
- ATP + L-Phenylalanine + tRNA(Phe) <-> PPi + AMP + L-Phenylalanyl-tRNA(Phe). TECRDB_642, no gene assigned.
- ATP + L-Phenylalanine + tRNA(Phe) <-> PPi + AMP + L-Phenylalanyl-tRNA(Phe). TECRDB_643, no gene assigned.
- NADP + Xylitol <-> NADPH + Xylose. TECRDB_681, no gene assigned.
- NADP + Xylitol <-> NADPH + Xylose. TECRDB_3911, no gene assigned.
- 2 ADP <-> ATP + AMP. TECRDB_714, no gene assigned.
- H2O + Cytidine <-> NH3 + Uridine. TECRDB_716, no gene assigned.
- H2O + Cytidine <-> NH3 + Uridine. TECRDB_717, no gene assigned.
- H2O + Cytidine <-> NH3 + Uridine. TECRDB_718, no gene assigned.
- H2O + Cytidine <-> NH3 + Uridine. TECRDB_719, no gene assigned.
- H2O + Cytidine <-> NH3 + Uridine. TECRDB_720, no gene assigned.
- H2O + Cytidine <-> NH3 + Uridine. TECRDB_721, no gene assigned.
- H2O + Cytidine <-> NH3 + Uridine. TECRDB_722, no gene assigned.
- CDPparatose <-> CDPtyvelose. TECRDB_730, no gene assigned.
- D-Citramalate <-> H2O + Citraconate. TECRDB_746, no gene assigned.
- NADP + GLCN <-> NADPH + 2-Dehydro-D-gluconate. TECRDB_748, no gene assigned.
- NADP + GLCN <-> NADPH + 2-Dehydro-D-gluconate. TECRDB_749, no gene assigned.
- NADP + GLCN <-> NADPH + 2-Dehydro-D-gluconate. TECRDB_750, no gene assigned.
- NADP + GLCN <-> NADPH + 2-Dehydro-D-gluconate. TECRDB_751, no gene assigned.
- NADP + GLCN <-> NADPH + 2-Dehydro-D-gluconate. TECRDB_752, no gene assigned.
- NADP + GLCN <-> NADPH + 2-Dehydro-D-gluconate. TECRDB_753, no gene assigned.
- NADP + GLCN <-> NADPH + 2-Dehydro-D-gluconate. TECRDB_754, no gene assigned.
- NADP + GLCN <-> NADPH + 2-Dehydro-D-gluconate. TECRDB_755, no gene assigned.
- NADP + GLCN <-> NADPH + 2-Dehydro-D-gluconate. TECRDB_756, no gene assigned.
- NADP + GLCN <-> NADPH + 2-Dehydro-D-gluconate. TECRDB_757, no gene assigned.
- NADP + GLCN <-> NADPH + 2-Dehydro-D-gluconate. TECRDB_758, no gene assigned.
- Butyryl-CoA <-> Crotonyl-CoA. TECRDB_761, no gene assigned.
- (R)-3-Hydroxybutanoyl-CoA <-> H2O + Crotonyl-CoA. TECRDB_1483, no gene assigned.
- (S)-3-Hydroxybutyryl-CoA <-> H2O + Crotonyl-CoA. TECRDB_1485, no gene assigned.
- (S)-3-Hydroxybutyryl-CoA <-> H2O + Crotonyl-CoA. TECRDB_2296, no gene assigned.
- (S)-3-Hydroxybutyryl-CoA <-> H2O + Crotonyl-CoA. TECRDB_2735, no gene assigned.
- NADH + NADP <-> NAD + NADPH. TECRDB_764, no gene assigned.
- NADH + NADP <-> NAD + NADPH. TECRDB_765, no gene assigned.
- NADH + NADP <-> NAD + NADPH. TECRDB_766, no gene assigned.
- NADH + NADP <-> NAD + NADPH. TECRDB_767, no gene assigned.
- NADH + NADP <-> NAD + NADPH. TECRDB_768, no gene assigned.
- NADH + NADP <-> NAD + NADPH. TECRDB_769, no gene assigned.
- NADH + NADP <-> NAD + NADPH. TECRDB_770, no gene assigned.
- NADH + NADP <-> NAD + NADPH. TECRDB_771, no gene assigned.
- NADH + NADP <-> NAD + NADPH. TECRDB_772, no gene assigned.
- NADH + NADP <-> NAD + NADPH. TECRDB_773, no gene assigned.
- CTP + Phosphoethanolamine <-> PPi + CDPethanolamine. TECRDB_791, no gene assigned.
- NAD + 2-Deoxy-D-gluconate <-> NADH + 3-Dehydro-2-deoxy-D-gluconate. TECRDB_793, no gene assigned.
- ATP + CMP <-> ADP + CDP. TECRDB_815, no gene assigned.
- NAD + NADPH <-> NADH + NADP. TECRDB_822, no gene assigned.
- NAD + NADPH <-> NADH + NADP. TECRDB_823, no gene assigned.
- NAD + NADPH <-> NADH + NADP. TECRDB_824, no gene assigned.
- L-Fucose <-> L-Fuculose. TECRDB_896, no gene assigned.
- L-threo-3-Methylaspartate <-> NH3 + Mesaconate. TECRDB_982, no gene assigned.
- L-threo-3-Methylaspartate <-> NH3 + Mesaconate. TECRDB_983, no gene assigned.
- S-Citramalate <-> H2O + Mesaconate. TECRDB_3655, no gene assigned.
- H2O + Hydrouracil <-> 3-Ureidopropanoate. TECRDB_985, no gene assigned.
- H2O + Hydrouracil <-> 3-Ureidopropanoate. TECRDB_986, no gene assigned.
- H2O + Hydrouracil <-> 3-Ureidopropanoate. TECRDB_987, no gene assigned.
- 2 ADP <-> ATP + AMP. TECRDB_989, no gene assigned.
- D-Malate <-> H2O + Maleate. TECRDB_1053, no gene assigned.
- 2 ADP <-> ATP + AMP. TECRDB_1063, no gene assigned.
- 2 ADP <-> ATP + AMP. TECRDB_1064, no gene assigned.
- 2 ADP <-> ATP + AMP. TECRDB_1065, no gene assigned.
- 2 ADP <-> ATP + AMP. TECRDB_1066, no gene assigned.
- 2 ADP <-> ATP + AMP. TECRDB_1067, no gene assigned.
- 2 ADP <-> ATP + AMP. TECRDB_1068, no gene assigned.
- 2 ADP <-> ATP + AMP. TECRDB_1069, no gene assigned.
- 2 ADP <-> ATP + AMP. TECRDB_1070, no gene assigned.
- 2 ADP <-> ATP + AMP. TECRDB_1071, no gene assigned.
- 2 ADP <-> ATP + AMP. TECRDB_1072, no gene assigned.
- 2 ADP <-> ATP + AMP. TECRDB_1073, no gene assigned.
- 2 ADP <-> ATP + AMP. TECRDB_1074, no gene assigned.
- 2 ADP <-> ATP + AMP. TECRDB_1075, no gene assigned.
- 2 ADP <-> ATP + AMP. TECRDB_1076, no gene assigned.
- 2 ADP <-> ATP + AMP. TECRDB_1077, no gene assigned.
- 2 ADP <-> ATP + AMP. TECRDB_1078, no gene assigned.
- 2 ADP <-> ATP + AMP. TECRDB_1099, no gene assigned.
- 2 ADP <-> ATP + AMP. TECRDB_1100, no gene assigned.
- 2 ADP <-> ATP + AMP. TECRDB_1101, no gene assigned.
- 2 ADP <-> ATP + AMP. TECRDB_1102, no gene assigned.
- 2 ADP <-> ATP + AMP. TECRDB_1103, no gene assigned.
- 2 ADP <-> ATP + AMP. TECRDB_1104, no gene assigned.
- 2 ADP <-> ATP + AMP. TECRDB_1105, no gene assigned.
- 2 ADP <-> ATP + AMP. TECRDB_1106, no gene assigned.
- 2 ADP <-> ATP + AMP. TECRDB_1107, no gene assigned.
- 2 ADP <-> ATP + AMP. TECRDB_1108, no gene assigned.
- 2 ADP <-> ATP + AMP. TECRDB_1109, no gene assigned.
- 2 ADP <-> ATP + AMP. TECRDB_1110, no gene assigned.
- 2 ADP <-> ATP + AMP. TECRDB_1111, no gene assigned.
- 2 ADP <-> ATP + AMP. TECRDB_1112, no gene assigned.
- 2 ADP <-> ATP + AMP. TECRDB_1113, no gene assigned.
- 2 ADP <-> ATP + AMP. TECRDB_1114, no gene assigned.
- 2 ADP <-> ATP + AMP. TECRDB_1115, no gene assigned.
- 2 ADP <-> ATP + AMP. TECRDB_1116, no gene assigned.
- 2 ADP <-> ATP + AMP. TECRDB_1117, no gene assigned.
- 2 ADP <-> ATP + AMP. TECRDB_1118, no gene assigned.
- 2 ADP <-> ATP + AMP. TECRDB_1119, no gene assigned.
- 2 ADP <-> ATP + AMP. TECRDB_1120, no gene assigned.
- 2 ADP <-> ATP + AMP. TECRDB_1121, no gene assigned.
- 2 ADP <-> ATP + AMP. TECRDB_1122, no gene assigned.
- 2 ADP <-> ATP + AMP. TECRDB_1123, no gene assigned.
- 2 ADP <-> ATP + AMP. TECRDB_1124, no gene assigned.
- 2 ADP <-> ATP + AMP. TECRDB_1125, no gene assigned.
- 2 ADP <-> ATP + AMP. TECRDB_1126, no gene assigned.
- 2 ADP <-> ATP + AMP. TECRDB_1127, no gene assigned.
- 2 ADP <-> ATP + AMP. TECRDB_1128, no gene assigned.
- 2 ADP <-> ATP + AMP. TECRDB_1129, no gene assigned.
- 2 ADP <-> ATP + AMP. TECRDB_1130, no gene assigned.
- 2 ADP <-> ATP + AMP. TECRDB_1131, no gene assigned.
- 2 ADP <-> ATP + AMP. TECRDB_1132, no gene assigned.
- 2 ADP <-> ATP + AMP. TECRDB_1133, no gene assigned.
- 2 ADP <-> ATP + AMP. TECRDB_1134, no gene assigned.
- 2 ADP <-> ATP + AMP. TECRDB_1135, no gene assigned.
- 2 ADP <-> ATP + AMP. TECRDB_1136, no gene assigned.
- 2 ADP <-> ATP + AMP. TECRDB_1137, no gene assigned.
- 2 ADP <-> ATP + AMP. TECRDB_1138, no gene assigned.
- 2 ADP <-> ATP + AMP. TECRDB_1139, no gene assigned.
- 2 ADP <-> ATP + AMP. TECRDB_1140, no gene assigned.
- 2 ADP <-> ATP + AMP. TECRDB_1141, no gene assigned.
- 2 ADP <-> ATP + AMP. TECRDB_1142, no gene assigned.
- 2 ADP <-> ATP + AMP. TECRDB_1143, no gene assigned.
- 2 ADP <-> ATP + AMP. TECRDB_1144, no gene assigned.
- 2 ADP <-> ATP + AMP. TECRDB_1145, no gene assigned.
- 2 ADP <-> ATP + AMP. TECRDB_1146, no gene assigned.
- 2 ADP <-> ATP + AMP. TECRDB_1147, no gene assigned.
- 2 ADP <-> ATP + AMP. TECRDB_1148, no gene assigned.
- 2 ADP <-> ATP + AMP. TECRDB_1149, no gene assigned.
- 2 ADP <-> ATP + AMP. TECRDB_1150, no gene assigned.
- 2 ADP <-> ATP + AMP. TECRDB_1151, no gene assigned.
- 2 ADP <-> ATP + AMP. TECRDB_1152, no gene assigned.
- 2 ADP <-> ATP + AMP. TECRDB_1153, no gene assigned.
- 2 ADP <-> ATP + AMP. TECRDB_1154, no gene assigned.
- 2 ADP <-> ATP + AMP. TECRDB_1155, no gene assigned.
- 2 ADP <-> ATP + AMP. TECRDB_1156, no gene assigned.
- 2 ADP <-> ATP + AMP. TECRDB_1157, no gene assigned.
- 2 ADP <-> ATP + AMP. TECRDB_1158, no gene assigned.
- 2 ADP <-> ATP + AMP. TECRDB_1159, no gene assigned.
- 2 ADP <-> ATP + AMP. TECRDB_1160, no gene assigned.
- 2 ADP <-> ATP + AMP. TECRDB_1161, no gene assigned.
- 2 ADP <-> ATP + AMP. TECRDB_1162, no gene assigned.
- 2 ADP <-> ATP + AMP. TECRDB_1163, no gene assigned.
- 2 ADP <-> ATP + AMP. TECRDB_1164, no gene assigned.
- 2 ADP <-> ATP + AMP. TECRDB_1165, no gene assigned.
- 2 ADP <-> ATP + AMP. TECRDB_1166, no gene assigned.
- 2 ADP <-> ATP + AMP. TECRDB_1167, no gene assigned.
- 2 ADP <-> ATP + AMP. TECRDB_1168, no gene assigned.
- 2 ADP <-> ATP + AMP. TECRDB_1169, no gene assigned.
- 2 ADP <-> ATP + AMP. TECRDB_1170, no gene assigned.
- 2 ADP <-> ATP + AMP. TECRDB_1171, no gene assigned.
- 2 ADP <-> ATP + AMP. TECRDB_1172, no gene assigned.
- 2 ADP <-> ATP + AMP. TECRDB_1173, no gene assigned.
- 2 ADP <-> ATP + AMP. TECRDB_1174, no gene assigned.
- 2 ADP <-> ATP + AMP. TECRDB_1175, no gene assigned.
- 2 ADP <-> ATP + AMP. TECRDB_1176, no gene assigned.
- 2 ADP <-> ATP + AMP. TECRDB_1177, no gene assigned.
- 2 ADP <-> ATP + AMP. TECRDB_1178, no gene assigned.
- 2 ADP <-> ATP + AMP. TECRDB_1179, no gene assigned.
- 2 ADP <-> ATP + AMP. TECRDB_1180, no gene assigned.
- 2 ADP <-> ATP + AMP. TECRDB_1181, no gene assigned.
- 2 ADP <-> ATP + AMP. TECRDB_1182, no gene assigned.
- 2 ADP <-> ATP + AMP. TECRDB_1183, no gene assigned.
- 2 ADP <-> ATP + AMP. TECRDB_1184, no gene assigned.
- 2 ADP <-> ATP + AMP. TECRDB_1185, no gene assigned.
- 2 ADP <-> ATP + AMP. TECRDB_1186, no gene assigned.
- 2 ADP <-> ATP + AMP. TECRDB_1187, no gene assigned.
- 2 ADP <-> ATP + AMP. TECRDB_1188, no gene assigned.
- 2 ADP <-> ATP + AMP. TECRDB_1189, no gene assigned.
- 2 ADP <-> ATP + AMP. TECRDB_1190, no gene assigned.
- UDP-L-arabinose <-> UDP-xylose. TECRDB_1193, no gene assigned.
- UDP-L-arabinose <-> UDP-xylose. TECRDB_1223, no gene assigned.
- UDP-L-arabinose <-> UDP-xylose. TECRDB_4271, no gene assigned.
- ATP + Sulfate <-> PPi + APS. TECRDB_1244, no gene assigned.
- H2O + ATP + Sulfate <-> 2 Phosphate + APS. TECRDB_2581, no gene assigned.
- ATP + Sulfate <-> PPi + APS. TECRDB_2899, no gene assigned.
- ATP + Sulfate <-> PPi + APS. TECRDB_2900, no gene assigned.
- ATP + Sulfate <-> PPi + APS. TECRDB_3477, no gene assigned.
- H2O + ATP + Sulfate <-> 2 Phosphate + APS. TECRDB_3812, no gene assigned.
- NH3 + Chorismate <-> H2O + 2-amino-2-deoxyisochorismic acid. TECRDB_1261, no gene assigned.
- NH3 + Chorismate <-> H2O + 2-amino-2-deoxyisochorismic acid. TECRDB_1262, no gene assigned.
- NH3 + Chorismate <-> H2O + 2-amino-2-deoxyisochorismic acid. TECRDB_1263, no gene assigned.
- NH3 + Chorismate <-> H2O + 2-amino-2-deoxyisochorismic acid. TECRDB_1264, no gene assigned.
- NH3 + Chorismate <-> H2O + 2-amino-2-deoxyisochorismic acid. TECRDB_1543, no gene assigned.
- H2O + Cyclohexa-1,5-dienecarbonyl-CoA <-> 6-Hydroxycyclohex-1-enecarbonyl-CoA. TECRDB_1272, no gene assigned.
- NAD + meso-Tartrate <-> NADH + Oxaloglycolate. TECRDB_1291, no gene assigned.
- NAD + Dihydrolipoate <-> NADH + Lipoate. TECRDB_1308, no gene assigned.
- NAD + Dihydrolipoate <-> NADH + Lipoate. TECRDB_2209, no gene assigned.
- NAD + Dihydrolipoate <-> NADH + Lipoate. TECRDB_3109, no gene assigned.
- NAD + Dihydrolipoate <-> NADH + Lipoate. TECRDB_4152, no gene assigned.
- NAD + Dihydrolipoate <-> NADH + Lipoate. TECRDB_4153, no gene assigned.
- NAD + Dihydrolipoate <-> NADH + Lipoate. TECRDB_4154, no gene assigned.
- NAD + Dihydrolipoate <-> NADH + Lipoate. TECRDB_4155, no gene assigned.
- NAD + Dihydrolipoate <-> NADH + Lipoate. TECRDB_4156, no gene assigned.
- NAD + Dihydrolipoate <-> NADH + Lipoate. TECRDB_4157, no gene assigned.
- NAD + Dihydrolipoate <-> NADH + Lipoate. TECRDB_4158, no gene assigned.
- NAD + Dihydrolipoate <-> NADH + Lipoate. TECRDB_4159, no gene assigned.
- NAD + Dihydrolipoate <-> NADH + Lipoate. TECRDB_4160, no gene assigned.
- NAD + Dihydrolipoate <-> NADH + Lipoate. TECRDB_4161, no gene assigned.
- NAD + Dihydrolipoate <-> NADH + Lipoate. TECRDB_4162, no gene assigned.
- NAD + Dihydrolipoate <-> NADH + Lipoate. TECRDB_4163, no gene assigned.
- NAD + Dihydrolipoate <-> NADH + Lipoate. TECRDB_4164, no gene assigned.
- NAD + Dihydrolipoate <-> NADH + Lipoate. TECRDB_4165, no gene assigned.
- NAD + Dihydrolipoate <-> NADH + Lipoate. TECRDB_4166, no gene assigned.
- NAD + Dihydrolipoate <-> NADH + Lipoate. TECRDB_4167, no gene assigned.
- NAD + Dihydrolipoate <-> NADH + Lipoate. TECRDB_4168, no gene assigned.
- NAD + Dihydrolipoate <-> NADH + Lipoate. TECRDB_4169, no gene assigned.
- NAD + Dihydrolipoate <-> NADH + Lipoate. TECRDB_4170, no gene assigned.
- NAD + Dihydrolipoate <-> NADH + Lipoate. TECRDB_4171, no gene assigned.
- NAD + Dihydrolipoate <-> NADH + Lipoate. TECRDB_4172, no gene assigned.
- NAD + Dihydrolipoate <-> NADH + Lipoate. TECRDB_4173, no gene assigned.
- NAD + Dihydrolipoate <-> NADH + Lipoate. TECRDB_4174, no gene assigned.
- NAD + Dihydrolipoate <-> NADH + Lipoate. TECRDB_4175, no gene assigned.
- NAD + Dihydrolipoate <-> NADH + Lipoate. TECRDB_4176, no gene assigned.
- NAD + Dihydrolipoate <-> NADH + Lipoate. TECRDB_4177, no gene assigned.
- NAD + Dihydrolipoate <-> NADH + Lipoate. TECRDB_4178, no gene assigned.
- NAD + Dihydrolipoate <-> NADH + Lipoate. TECRDB_4179, no gene assigned.
- NAD + Dihydrolipoate <-> NADH + Lipoate. TECRDB_4180, no gene assigned.
- NAD + Dihydrolipoate <-> NADH + Lipoate. TECRDB_4181, no gene assigned.
- NAD + Dihydrolipoate <-> NADH + Lipoate. TECRDB_4182, no gene assigned.
- NAD + Dihydrolipoate <-> NADH + Lipoate. TECRDB_4183, no gene assigned.
- NAD + Dihydrolipoate <-> NADH + Lipoate. TECRDB_4184, no gene assigned.
- NAD + Dihydrolipoate <-> NADH + Lipoate. TECRDB_4185, no gene assigned.
- NAD + Dihydrolipoate <-> NADH + Lipoate. TECRDB_4186, no gene assigned.
- NAD + Dihydrolipoate <-> NADH + Lipoate. TECRDB_4187, no gene assigned.
- NAD + Dihydrolipoate <-> NADH + Lipoate. TECRDB_4188, no gene assigned.
- NAD + Dihydrolipoate <-> NADH + Lipoate. TECRDB_4189, no gene assigned.
- NAD + Dihydrolipoate <-> NADH + Lipoate. TECRDB_4190, no gene assigned.
- NAD + Dihydrolipoate <-> NADH + Lipoate. TECRDB_4191, no gene assigned.
- NAD + Dihydrolipoate <-> NADH + Lipoate. TECRDB_4192, no gene assigned.
- NAD + Dihydrolipoate <-> NADH + Lipoate. TECRDB_4193, no gene assigned.
- NAD + Dihydrolipoate <-> NADH + Lipoate. TECRDB_4194, no gene assigned.
- NAD + Dihydrolipoate <-> NADH + Lipoate. TECRDB_4195, no gene assigned.
- NAD + Dihydrolipoate <-> NADH + Lipoate. TECRDB_4196, no gene assigned.
- NAD + Dihydrolipoate <-> NADH + Lipoate. TECRDB_4197, no gene assigned.
- NAD + Dihydrolipoate <-> NADH + Lipoate. TECRDB_4198, no gene assigned.
- NAD + Dihydrolipoate <-> NADH + Lipoate. TECRDB_4199, no gene assigned.
- NAD + Dihydrolipoate <-> NADH + Lipoate. TECRDB_4200, no gene assigned.
- NAD + Dihydrolipoate <-> NADH + Lipoate. TECRDB_4201, no gene assigned.
- NAD + Dihydrolipoate <-> NADH + Lipoate. TECRDB_4202, no gene assigned.
- NAD + Dihydrolipoate <-> NADH + Lipoate. TECRDB_4203, no gene assigned.
- NAD + Dihydrolipoate <-> NADH + Lipoate. TECRDB_4204, no gene assigned.
- NAD + Dihydrolipoate <-> NADH + Lipoate. TECRDB_4205, no gene assigned.
- NAD + Dihydrolipoate <-> NADH + Lipoate. TECRDB_4206, no gene assigned.
- Linoleate <-> (9Z,11E)-Octadecadienoic acid. TECRDB_1347, no gene assigned.
- Muconolactone <-> cis,cis-Muconate. TECRDB_1428, no gene assigned.
- Muconolactone <-> cis,cis-Muconate. TECRDB_1429, no gene assigned.
- Muconolactone <-> cis,cis-Muconate. TECRDB_1430, no gene assigned.
- Muconolactone <-> cis,cis-Muconate. TECRDB_1431, no gene assigned.
- Muconolactone <-> cis,cis-Muconate. TECRDB_1432, no gene assigned.
- 2 ADP <-> ATP + AMP. TECRDB_1441, no gene assigned.
- 2 ADP <-> ATP + AMP. TECRDB_1442, no gene assigned.
- 2 ADP <-> ATP + AMP. TECRDB_1443, no gene assigned.
- 2 ADP <-> ATP + AMP. TECRDB_1444, no gene assigned.
- 2 ADP <-> ATP + AMP. TECRDB_1445, no gene assigned.
- 2 ADP <-> ATP + AMP. TECRDB_1446, no gene assigned.
- 2 ADP <-> ATP + AMP. TECRDB_1447, no gene assigned.
- 2 ADP <-> ATP + AMP. TECRDB_1448, no gene assigned.
- 2 ADP <-> ATP + AMP. TECRDB_1449, no gene assigned.
- 2 ADP <-> ATP + AMP. TECRDB_1450, no gene assigned.
- 2 ADP <-> ATP + AMP. TECRDB_1451, no gene assigned.
- 2 ADP <-> ATP + AMP. TECRDB_1452, no gene assigned.
- 2 ADP <-> ATP + AMP. TECRDB_1453, no gene assigned.
- 2 ADP <-> ATP + AMP. TECRDB_1454, no gene assigned.
- (S)-Hydroxyhexanoyl-CoA <-> H2O + (2E)-Hexenoyl-CoA. TECRDB_1463, no gene assigned.
- NAD + 2-Propanol <-> NADH + Acetone. TECRDB_1484, no gene assigned.
- NADP + 2-Propanol <-> NADPH + Acetone. TECRDB_1648, no gene assigned.
- NADP + 2-Propanol <-> NADPH + Acetone. TECRDB_1649, no gene assigned.
- NADP + 2-Propanol <-> NADPH + Acetone. TECRDB_1650, no gene assigned.
- NADP + 2-Propanol <-> NADPH + Acetone. TECRDB_1651, no gene assigned.
- NADP + 2-Propanol <-> NADPH + Acetone. TECRDB_1652, no gene assigned.
- NADP + 2-Propanol <-> NADPH + Acetone. TECRDB_1653, no gene assigned.
- NADP + 2-Propanol <-> NADPH + Acetone. TECRDB_1654, no gene assigned.
- NADP + 2-Propanol <-> NADPH + Acetone. TECRDB_1655, no gene assigned.
- NADP + 2-Propanol <-> NADPH + Acetone. TECRDB_1656, no gene assigned.
- NADP + 2-Propanol <-> NADPH + Acetone. TECRDB_1657, no gene assigned.
- NADP + 2-Propanol <-> NADPH + Acetone. TECRDB_1658, no gene assigned.
- NADP + 2-Propanol <-> NADPH + Acetone. TECRDB_1659, no gene assigned.
- NADP + 2-Propanol <-> NADPH + Acetone. TECRDB_1660, no gene assigned.
- NADP + 2-Propanol <-> NADPH + Acetone. TECRDB_1661, no gene assigned.
- NADP + 2-Propanol <-> NADPH + Acetone. TECRDB_1662, no gene assigned.
- NADP + 2-Propanol <-> NADPH + Acetone. TECRDB_1663, no gene assigned.
- NADP + 2-Propanol <-> NADPH + Acetone. TECRDB_1664, no gene assigned.
- NADP + 2-Propanol <-> NADPH + Acetone. TECRDB_1665, no gene assigned.
- NADP + 2-Propanol <-> NADPH + Acetone. TECRDB_1666, no gene assigned.
- NADP + 2-Propanol <-> NADPH + Acetone. TECRDB_1667, no gene assigned.
- NADP + 2-Propanol <-> NADPH + Acetone. TECRDB_1668, no gene assigned.
- NADP + 2-Propanol <-> NADPH + Acetone. TECRDB_1669, no gene assigned.
- NADP + 2-Propanol <-> NADPH + Acetone. TECRDB_1670, no gene assigned.
- NADP + 2-Propanol <-> NADPH + Acetone. TECRDB_1671, no gene assigned.
- NADP + 2-Propanol <-> NADPH + Acetone. TECRDB_1672, no gene assigned.
- NADP + 2-Propanol <-> NADPH + Acetone. TECRDB_1673, no gene assigned.
- NADP + 2-Propanol <-> NADPH + Acetone. TECRDB_1674, no gene assigned.
- NADP + 2-Propanol <-> NADPH + Acetone. TECRDB_1675, no gene assigned.
- NADP + 2-Propanol <-> NADPH + Acetone. TECRDB_1676, no gene assigned.
- NADP + 2-Propanol <-> NADPH + Acetone. TECRDB_1677, no gene assigned.
- NADP + 2-Propanol <-> NADPH + Acetone. TECRDB_1678, no gene assigned.
- NADP + 2-Propanol <-> NADPH + Acetone. TECRDB_1679, no gene assigned.
- NADP + 2-Propanol <-> NADPH + Acetone. TECRDB_1680, no gene assigned.
- NADP + 2-Propanol <-> NADPH + Acetone. TECRDB_1681, no gene assigned.
- NADP + 2-Propanol <-> NADPH + Acetone. TECRDB_1682, no gene assigned.
- NADP + 2-Propanol <-> NADPH + Acetone. TECRDB_1683, no gene assigned.
- NADP + 2-Propanol <-> NADPH + Acetone. TECRDB_1684, no gene assigned.
- NADP + 2-Propanol <-> NADPH + Acetone. TECRDB_1685, no gene assigned.
- NADP + 2-Propanol <-> NADPH + Acetone. TECRDB_1686, no gene assigned.
- NADP + 2-Propanol <-> NADPH + Acetone. TECRDB_1687, no gene assigned.
- NADP + 2-Propanol <-> NADPH + Acetone. TECRDB_1688, no gene assigned.
- NADP + 2-Propanol <-> NADPH + Acetone. TECRDB_1689, no gene assigned.
- NADP + 2-Propanol <-> NADPH + Acetone. TECRDB_1690, no gene assigned.
- NADP + 2-Propanol <-> NADPH + Acetone. TECRDB_1691, no gene assigned.
- NADP + 2-Propanol <-> NADPH + Acetone. TECRDB_1692, no gene assigned.
- NADP + 2-Propanol <-> NADPH + Acetone. TECRDB_1693, no gene assigned.
- NADP + 2-Propanol <-> NADPH + Acetone. TECRDB_1694, no gene assigned.
- NADP + 2-Propanol <-> NADPH + Acetone. TECRDB_1695, no gene assigned.
- NADP + 2-Propanol <-> NADPH + Acetone. TECRDB_1696, no gene assigned.
- NADP + 2-Propanol <-> NADPH + Acetone. TECRDB_1697, no gene assigned.
- NADP + 2-Propanol <-> NADPH + Acetone. TECRDB_1698, no gene assigned.
- NADP + 2-Propanol <-> NADPH + Acetone. TECRDB_1699, no gene assigned.
- NADP + 2-Propanol <-> NADPH + Acetone. TECRDB_1700, no gene assigned.
- NADP + 2-Propanol <-> NADPH + Acetone. TECRDB_1701, no gene assigned.
- NADP + 2-Propanol <-> NADPH + Acetone. TECRDB_1702, no gene assigned.
- NADP + 2-Propanol <-> NADPH + Acetone. TECRDB_1703, no gene assigned.
- NADP + 2-Propanol <-> NADPH + Acetone. TECRDB_1704, no gene assigned.
- NADP + 2-Propanol <-> NADPH + Acetone. TECRDB_1705, no gene assigned.
- NADP + 2-Propanol <-> NADPH + Acetone. TECRDB_1706, no gene assigned.
- NADP + 2-Propanol <-> NADPH + Acetone. TECRDB_1707, no gene assigned.
- NADP + 2-Propanol <-> NADPH + Acetone. TECRDB_1708, no gene assigned.
- NADP + 2-Propanol <-> NADPH + Acetone. TECRDB_1709, no gene assigned.
- NADP + 2-Propanol <-> NADPH + Acetone. TECRDB_1710, no gene assigned.
- NAD + 2-Propanol <-> NADH + Acetone. TECRDB_1967, no gene assigned.
- NAD + 2-Propanol <-> NADH + Acetone. TECRDB_4298, no gene assigned.
- NAD + 2-Propanol <-> NADH + Acetone. TECRDB_4299, no gene assigned.
- NAD + 2-Propanol <-> NADH + Acetone. TECRDB_4300, no gene assigned.
- NAD + 2-Propanol <-> NADH + Acetone. TECRDB_4301, no gene assigned.
- NAD + 2-Propanol <-> NADH + Acetone. TECRDB_4302, no gene assigned.
- NAD + 2-Propanol <-> NADH + Acetone. TECRDB_4303, no gene assigned.
- NAD + 2-Propanol <-> NADH + Acetone. TECRDB_4304, no gene assigned.
- NAD + 2-Propanol <-> NADH + Acetone. TECRDB_4305, no gene assigned.
- NAD + 2-Propanol <-> NADH + Acetone. TECRDB_4306, no gene assigned.
- NAD + 2-Propanol <-> NADH + Acetone. TECRDB_4307, no gene assigned.
- NAD + 2-Propanol <-> NADH + Acetone. TECRDB_4308, no gene assigned.
- NAD + 2-Propanol <-> NADH + Acetone. TECRDB_4309, no gene assigned.
- NAD + 2-Propanol <-> NADH + Acetone. TECRDB_4310, no gene assigned.
- NAD + 2-Propanol <-> NADH + Acetone. TECRDB_4311, no gene assigned.
- NAD + 2-Propanol <-> NADH + Acetone. TECRDB_4349, no gene assigned.
- NAD + 2-Propanol <-> NADH + Acetone. TECRDB_4350, no gene assigned.
- NAD + 2-Propanol <-> NADH + Acetone. TECRDB_4351, no gene assigned.
- NAD + 2-Propanol <-> NADH + Acetone. TECRDB_4352, no gene assigned.
- NAD + 2-Propanol <-> NADH + Acetone. TECRDB_4353, no gene assigned.
- NAD + 2-Propanol <-> NADH + Acetone. TECRDB_4354, no gene assigned.
- NAD + 2-Propanol <-> NADH + Acetone. TECRDB_4355, no gene assigned.
- NAD + 2-Propanol <-> NADH + Acetone. TECRDB_4356, no gene assigned.
- NAD + 2-Propanol <-> NADH + Acetone. TECRDB_4357, no gene assigned.
- NAD + 2-Propanol <-> NADH + Acetone. TECRDB_4358, no gene assigned.
- NAD + 2-Propanol <-> NADH + Acetone. TECRDB_4359, no gene assigned.
- NAD + 2-Propanol <-> NADH + Acetone. TECRDB_4360, no gene assigned.
- NAD + 2-Propanol <-> NADH + Acetone. TECRDB_4361, no gene assigned.
- NAD + 2-Propanol <-> NADH + Acetone. TECRDB_4362, no gene assigned.
- NAD + 2-Propanol <-> NADH + Acetone. TECRDB_4363, no gene assigned.
- NAD + 2-Propanol <-> NADH + Acetone. TECRDB_4364, no gene assigned.
- NAD + 2-Propanol <-> NADH + Acetone. TECRDB_4365, no gene assigned.
- NAD + 2-Propanol <-> NADH + Acetone. TECRDB_4366, no gene assigned.
- NAD + 2-Propanol <-> NADH + Acetone. TECRDB_4367, no gene assigned.
- NAD + 2-Propanol <-> NADH + Acetone. TECRDB_4368, no gene assigned.
- NAD + 2-Propanol <-> NADH + Acetone. TECRDB_4369, no gene assigned.
- NAD + 2-Propanol <-> NADH + Acetone. TECRDB_4370, no gene assigned.
- NAD + 2-Propanol <-> NADH + Acetone. TECRDB_4371, no gene assigned.
- NAD + 2-Propanol <-> NADH + Acetone. TECRDB_4372, no gene assigned.
- NAD + 2-Propanol <-> NADH + Acetone. TECRDB_4373, no gene assigned.
- NAD + 2-Propanol <-> NADH + Acetone. TECRDB_4374, no gene assigned.
- NAD + L-Iditol; (2R,3S,4S,5R)-Hexane-1,2,3,4,5,6-hexol <-> NADH + L-Sorbose. TECRDB_1492, no gene assigned.
- NAD + L-Iditol; (2R,3S,4S,5R)-Hexane-1,2,3,4,5,6-hexol <-> NADH + L-Sorbose. TECRDB_3478, no gene assigned.
- NAD + L-Iditol; (2R,3S,4S,5R)-Hexane-1,2,3,4,5,6-hexol <-> NADH + L-Sorbose. TECRDB_3479, no gene assigned.
- NAD + Indolelactate <-> NADH + Indolepyruvate. TECRDB_1493, no gene assigned.
- N-Acetyl-D-glucosamine1-phosphate <-> N-Acetyl-D-glucosamine 6-phosphate. TECRDB_1537, no gene assigned.
- N-Acetyl-D-glucosamine 6-phosphate <-> N-Acetylmannosamine 6-phosphate. TECRDB_801, no gene assigned.
- 2 ADP <-> ATP + AMP. TECRDB_1542, no gene assigned.
- Chorismate <-> Isochorismate. TECRDB_1544, no gene assigned.
- Chorismate <-> Isochorismate. TECRDB_2344, no gene assigned.
- Chorismate <-> Isochorismate. TECRDB_2644, no gene assigned.
- L-Histidine <-> NH3 + Urocanate. TECRDB_1548, no gene assigned.
- L-Histidine <-> NH3 + Urocanate. TECRDB_1549, no gene assigned.
- H2O + Urocanate <-> 4-Imidazolone-5-propanoate. TECRDB_3210, no gene assigned.
- H2O + Urocanate <-> 4-Imidazolone-5-propanoate. TECRDB_3211, no gene assigned.
- H2O + Urocanate <-> 4-Imidazolone-5-propanoate. TECRDB_3212, no gene assigned.
- H2O + Urocanate <-> 4-Imidazolone-5-propanoate. TECRDB_3213, no gene assigned.
- H2O + Urocanate <-> 4-Imidazolone-5-propanoate. TECRDB_3214, no gene assigned.
- L-Histidine <-> NH3 + Urocanate. TECRDB_3838, no gene assigned.
- L-Histidine <-> NH3 + Urocanate. TECRDB_4068, no gene assigned.
- L-Histidine <-> NH3 + Urocanate. TECRDB_4069, no gene assigned.
- L-Histidine <-> NH3 + Urocanate. TECRDB_4070, no gene assigned.
- L-Histidine <-> NH3 + Urocanate. TECRDB_4071, no gene assigned.
- L-Histidine <-> NH3 + Urocanate. TECRDB_4072, no gene assigned.
- NAD + 1-Octanol <-> NADH + 1-Octanal. TECRDB_1552, no gene assigned.
- NAD + 3-Hexenol <-> NADH + 3-Hexenal. TECRDB_1553, no gene assigned.
- NAD + 2-Hydroxybutyrate <-> NADH + 2-Oxobutyrate. TECRDB_1586, no gene assigned.
- NAD + 2-Hydroxybutyrate <-> NADH + 2-Oxobutyrate. TECRDB_3937, no gene assigned.
- NAD + 2-Hydroxybutyrate <-> NADH + 2-Oxobutyrate. TECRDB_3938, no gene assigned.
- D-Psicose <-> D-Altrose. TECRDB_1596, no gene assigned.
- D-Psicose <-> D-Allose. TECRDB_1597, no gene assigned.
- D-Psicose <-> D-Allose. TECRDB_1598, no gene assigned.
- D-Psicose <-> D-Allose. TECRDB_1599, no gene assigned.
- D-Psicose <-> D-Allose. TECRDB_1600, no gene assigned.
- D-Psicose <-> D-Allose. TECRDB_1601, no gene assigned.
- NADP + Xylitol <-> NADPH + L-Lyxulose. TECRDB_1723, no gene assigned.
- NADP + Xylitol <-> NADPH + L-Lyxulose. TECRDB_1724, no gene assigned.
- NADP + Xylitol <-> NADPH + L-Lyxulose. TECRDB_2613, no gene assigned.
- NADP + Xylitol <-> NADPH + L-Lyxulose. TECRDB_2614, no gene assigned.
- NADP + Xylitol <-> NADPH + L-Lyxulose. TECRDB_2615, no gene assigned.
- NADP + L-Homoserine <-> NADPH + L-Aspartate4-semialdehyde. TECRDB_1776, no gene assigned.
- NAD + L-Homoserine <-> NADH + L-Aspartate4-semialdehyde. TECRDB_4127, no gene assigned.
- NADP + L-Homoserine <-> NADPH + L-Aspartate4-semialdehyde. TECRDB_4128, no gene assigned.
- H2O + Cefalotin <-> Thien-2-ylacetate + 7-ACA. TECRDB_1871, no gene assigned.
- NAD + Glycerol <-> NADH + Glycerone. TECRDB_1876, no gene assigned.
- NAD + Glycerol <-> NADH + Glycerone. TECRDB_3726, no gene assigned.
- D-Mannose1-phosphate <-> D-mannose-6-phosphate. TECRDB_1938, no gene assigned.
- D-Mannose1-phosphate <-> D-mannose-6-phosphate. TECRDB_3387, no gene assigned.
- D-Mannose1-phosphate <-> D-mannose-6-phosphate. TECRDB_3803, no gene assigned.
- NADP + L-Proline <-> NADPH + 1-Pyrroline-2-carboxylate. TECRDB_1963, no gene assigned.
- NADP + L-Proline <-> NADPH + 1-Pyrroline-2-carboxylate. TECRDB_1964, no gene assigned.
- NADP + L-Proline <-> NADPH + 1-Pyrroline-2-carboxylate. TECRDB_1965, no gene assigned.
- NADP + L-Proline <-> NADPH + 1-Pyrroline-2-carboxylate. TECRDB_1966, no gene assigned.
- 2 ADP <-> ATP + AMP. TECRDB_1968, no gene assigned.
- 2 ADP <-> ATP + AMP. TECRDB_1969, no gene assigned.
- 2 ADP <-> ATP + AMP. TECRDB_1970, no gene assigned.
- 2 ADP <-> ATP + AMP. TECRDB_1971, no gene assigned.
- 2 ADP <-> ATP + AMP. TECRDB_1972, no gene assigned.
- 2 ADP <-> ATP + AMP. TECRDB_1973, no gene assigned.
- 2 ADP <-> ATP + AMP. TECRDB_1974, no gene assigned.
- 2 ADP <-> ATP + AMP. TECRDB_1975, no gene assigned.
- 2 ADP <-> ATP + AMP. TECRDB_1976, no gene assigned.
- 2 ADP <-> ATP + AMP. TECRDB_1977, no gene assigned.
- 2 ADP <-> ATP + AMP. TECRDB_1978, no gene assigned.
- 2 ADP <-> ATP + AMP. TECRDB_1979, no gene assigned.
- 2 ADP <-> ATP + AMP. TECRDB_1980, no gene assigned.
- 2 ADP <-> ATP + AMP. TECRDB_1981, no gene assigned.
- 2 ADP <-> ATP + AMP. TECRDB_1982, no gene assigned.
- 2 ADP <-> ATP + AMP. TECRDB_1983, no gene assigned.
- 2 ADP <-> ATP + AMP. TECRDB_1984, no gene assigned.
- 2 ADP <-> ATP + AMP. TECRDB_1985, no gene assigned.
- 2 ADP <-> ATP + AMP. TECRDB_1986, no gene assigned.
- 2 ADP <-> ATP + AMP. TECRDB_1987, no gene assigned.
- 2 ADP <-> ATP + AMP. TECRDB_1988, no gene assigned.
- 2 ADP <-> ATP + AMP. TECRDB_1989, no gene assigned.
- 2 ADP <-> ATP + AMP. TECRDB_1990, no gene assigned.
- 2 ADP <-> ATP + AMP. TECRDB_1991, no gene assigned.
- 2 ADP <-> ATP + AMP. TECRDB_1992, no gene assigned.